Glycine_max_SEED_model (dengxiao01/model_contorl): Ubiquinone and other terpenoid-quinone biosynthesis
Organism: Glycine max
21 reactions and 28 genes.
The model file names no subsystems; reactions are grouped by the subsystem or pathway that their identifiers have in BiGG, VMH, KEGG or MetaCyc, so a group may be only a fragment of its pathway.

1. L-Tyrosine:2-oxoglutarate aminotransferase, EC 2.6.1.1, 2.6.1.5, 2.6.1.57
   2-Oxoglutarate + L-Tyrosine <=> L-Glutamate + p-hydroxyphenylpyruvate  (cytosol_0)
   Genes: Glyma.05G181000.1 or Glyma.06G275700.1 or Glyma.06G082400.1 or Glyma.04G080700.1 or Glyma.11G238200.1 or Glyma.08G138800.1 or Glyma.17G216000.1 or Glyma.11G238300.1

2. 4 Hydroxyphenylpyruvate oxygen oxidoreductase hydroxylating decarboxylating, EC 1.13.11.27
   O2 + p-hydroxyphenylpyruvate => CO2 + Homogentisate  (cytosol_0)
   Genes: Glyma.14G030400.1

3. L-Tyrosine:2-oxoglutarate aminotransferase, EC 2.6.1.1, 2.6.1.5, 2.6.1.57
   2-Oxoglutarate + L-Tyrosine <=> L-Glutamate + p-hydroxyphenylpyruvate  (stroma_0)
   Genes: (Glyma.05G181000.1 or Glyma.06G275700.1 or Glyma.06G082400.1 or Glyma.04G080700.1 or Glyma.11G238200.1 or Glyma.08G138800.1 or Glyma.17G216000.1 or Glyma.11G238300.1) or (Glyma.12G161500.1 or Glyma.06G235900.1)

4. 4 Hydroxyphenylpyruvate oxygen oxidoreductase hydroxylating decarboxylating d0, EC 1.13.11.27
   O2 + p-hydroxyphenylpyruvate => CO2 + Homogentisate  (stroma_0)
   Genes: Glyma.14G030400.1

5. all-trans-nonaprenyl-diphosphate:homogentisate nonaprenyltransferase(decarboxylating), EC 2.5.1.-, 2.5.1.117
   Homogentisate + Solanesyl diphosphate => CO2 + PPi + 2-Methyl-6-solanyl-1,4-benzoquinol  (stroma_0)
   Genes: Glyma.02G168000.1 or Glyma.09G103500.1

6. L-Tyrosine:2-oxoglutarate aminotransferase, EC 2.6.1.1, 2.6.1.5, 2.6.1.57
   2-Oxoglutarate + L-Tyrosine <=> L-Glutamate + p-hydroxyphenylpyruvate  (mitochondria_0)
   Genes: Glyma.05G181000.1 or Glyma.06G275700.1 or Glyma.06G082400.1 or Glyma.04G080700.1 or Glyma.11G238200.1 or Glyma.08G138800.1 or Glyma.17G216000.1 or Glyma.11G238300.1

7. L-Tyrosine:2-oxoglutarate aminotransferase, EC 2.6.1.1, 2.6.1.5, 2.6.1.57
   2-Oxoglutarate + L-Tyrosine <=> L-Glutamate + p-hydroxyphenylpyruvate  (peroxisome_0)
   Genes: Glyma.05G181000.1 or Glyma.06G275700.1 or Glyma.06G082400.1 or Glyma.04G080700.1 or Glyma.11G238200.1 or Glyma.08G138800.1 or Glyma.17G216000.1 or Glyma.11G238300.1

8. Chorismate hydroxymutase, EC 5.4.4.2, 5.4.99.6
   Chorismate <=> Isochorismate  (stroma_0)
   Genes: unknown gene

9. 2 succinyl 5 enolpyruvyl 6 hydroxy 3 cyclohexene 1 carboxylate synthase d0, EC 2.2.1.9
   2-Oxoglutarate + H+ + Isochorismate => CO2 + 2-Succinyl-5-enolpyruvyl-6-hydroxy-3-cyclohexene-1-carboxylate  (stroma_0)
   Genes: unknown gene

10. 2-succinyl-6-hydroxy-2,4-cyclohexadiene-1-carboxylate synthase, EC 4.2.99.20
   2-Succinyl-5-enolpyruvyl-6-hydroxy-3-cyclohexene-1-carboxylate => Pyruvate + SHCHC  (stroma_0)
   Genes: unknown gene

11. 1R 6R 6 hydroxy 2 succinylcyclohexa 2 4 diene 1 carboxylate hydrolyase 2 succinylbenzoate forming d0, EC 4.2.1.113
   SHCHC => H2O + Succinylbenzoate  (stroma_0)
   Genes: unknown gene

12. trans-cinnamate,NADPH:oxygen oxidoreductase (4-hydroxylating), EC 1.14.13.11
   NADPH + O2 + H+ + (E)-Cinnamate => H2O + NADP + 4-Coumarate  (cytosol_0)
   Genes: Glyma.14G205200.1 or Glyma.02G236500.1 or Glyma.10G275600.1

13. 4-Coumarate:CoA ligase (AMP-forming), EC 6.2.1.12
   ATP + CoA + 4-Coumarate => PPi + AMP + H+ + 4-Coumaroyl-CoA  (cytosol_0)
   Genes: Glyma.17G064600.1 or Glyma.11G091600.1 or Glyma.17G064400.1 or Glyma.15G001700.1 or Glyma.17G064500.1 or Glyma.01G232400.1

14. R08767
   H2O + NAD + CoA + 4-Coumaroyl-CoA <=> NADH + Acetyl-CoA + 4-Hydroxybenzoyl-CoA  (cytosol_0)
   Genes: unknown gene

15. 4-Hydroxybenzoyl-CoA hydrolase, EC 3.1.2.23
   H2O + 4-Hydroxybenzoyl-CoA => CoA + 2 H+ + 4-Hydroxybenzoate  (cytosol_0)
   Genes: unknown gene

16. trans-cinnamate,NADPH:oxygen oxidoreductase (4-hydroxylating), EC 1.14.13.11
   NADPH + O2 + H+ + (E)-Cinnamate => H2O + NADP + 4-Coumarate  (endoplasmic_Reticulum_0)
   Genes: Glyma.14G205200.1 or Glyma.02G236500.1 or Glyma.10G275600.1

17. 4 2 carboxyphenyl 4 oxobutanoyl CoA dehydratase cyclizing d0, EC 4.1.3.36
   H+ + Succinylbenzoyl-CoA => H2O + 1,4-Dihydroxy-2-naphthoyl-CoA  (stroma_0)
   Genes: Glyma.18G139700.1 or Glyma.08G285500.1

18. 1 4 dihydroxy 2 naphthoyl CoA hydrolase d0, EC 3.1.2.28
   H2O + 1,4-Dihydroxy-2-naphthoyl-CoA => CoA + H+ + 1-4-Dihydroxy-2-naphthoate  (stroma_0)
   Genes: Glyma.09G236500.1 or Glyma.18G260800.1 or Glyma.15G185800.1

19. 4 2 carboxyphenyl 4 oxobutanoyl CoA dehydratase cyclizing x0, EC 4.1.3.36
   H+ + Succinylbenzoyl-CoA => H2O + 1,4-Dihydroxy-2-naphthoyl-CoA  (peroxisome_0)
   Genes: Glyma.18G139700.1 or Glyma.08G285500.1

20. 1 4 dihydroxy 2 naphthoyl CoA hydrolase x0, EC 3.1.2.28
   H2O + 1,4-Dihydroxy-2-naphthoyl-CoA => CoA + H+ + 1-4-Dihydroxy-2-naphthoate  (peroxisome_0)
   Genes: Glyma.09G236500.1 or Glyma.18G260800.1 or Glyma.15G185800.1

21. solanesyl-diphosphate:4-hydroxybenzoate nonaprenyltransferase, EC 2.5.1.39
   4-Hydroxybenzoate + Solanesyl diphosphate => PPi + H+ + Nonaprenyl-4-hydroxybenzoate  (mitochondria_0)
   Genes: Glyma.18G216400.1